One subsystem of 679190.3 (emmamglass/bacterialvaginosis_interactions), a genome-scale metabolic model of Hoylesella buccalis ATCC 35310: 15 reactions and 10 genes.
The model file names no subsystems; reactions are grouped by the subsystem or pathway that their identifiers have in BiGG, VMH, KEGG or MetaCyc, so a group may be only a fragment of its pathway.
The model names genes by KEGG entries, such as pit:PIN17_A1822. These are probably homologs, not this organism's own genes.

1. 5-Formyltetrahydrofolate:L-glutamate N-formiminotransferase, EC 2.1.2.5
   L-Glutamate + 5-Formyltetrahydrofolate → N-Formyl-L-glutamate + H+ + Tetrahydrofolate  (cytosol)
   Genes: pit:PIN17_A1822

2. 5,6,7,8-Tetrahydrofolate:Nadp+ Oxidoreductase, EC 1.5.1.3
   Folate + 2 NADPH + 2 H+ ⇌ 2 NADP + Tetrahydrofolate  (cytosol)
   Genes: peo:AS203_04925

3. 5,6,7,8-tetrahydrofolate:NADP+ oxidoreductase, EC 1.5.1.3
   NADP + Tetrahydrofolate ⇌ NADPH + H+ + Dihydrofolate  (cytosol)
   Genes: peo:AS203_04925

4. Dihydrofolate:NAD+ oxidoreductase, EC 1.5.1.3
   Dihydrofolate + NAD ⇌ NADH + H+ + Folate  (cytosol)
   Genes: peo:AS203_04925

5. 5,6,7,8-Tetrahydrofolate:NAD+ oxidoreductase, EC 1.5.1.3
   2 NAD + Tetrahydrofolate ⇌ 2 NADH + 2 H+ + Folate  (cytosol)
   Genes: peo:AS203_04925

6. Dihydrofolate:NADP+ oxidoreductase, EC 1.5.1.3
   NADP + Dihydrofolate ⇌ NADPH + H+ + Folate  (cytosol)
   Genes: peo:AS203_04925

7. 5,6,7,8-Tetrahydrofolate:NAD+ oxidoreductase, EC 1.5.1.3
   NADH + H+ + Dihydrofolate ⇌ NAD + Tetrahydrofolate  (cytosol)
   Genes: peo:AS203_04925

8. Formate--Tetrahydrofolate Ligase, EC 6.3.4.3
   ATP + Formate + Tetrahydrofolate ⇌ ADP + Phosphate + 10-Formyltetrahydrofolate  (cytosol)
   Genes: pit:PIN17_A0100

9. Methenyltetrahydrofolate Cyclohydrolase, EC 3.5.4.9
   H+ + 10-Formyltetrahydrofolate ⇌ H2O + 5-10-Methenyltetrahydrofolate  (cytosol)
   Genes: pru:PRU_1152 or pbk:Back11_04660

10. 5-Formiminotetrahydrofolate ammonia-lyase (cyclizing), EC 4.3.1.4
   5-Formiminotetrahydrofolate + 2 H+ ⇌ 5-10-Methenyltetrahydrofolate + NH3  (cytosol)
   Genes: pit:PIN17_A1822

11. Methylenetetrahydrofolate Dehydrogenase (Nadp+), EC 1.5.1.5
   NADPH + 5-10-Methenyltetrahydrofolate ⇌ NADP + 5-10-Methylenetetrahydrofolate  (cytosol)
   Genes: pru:PRU_1152 or pbk:Back11_04660

12. N2-Formyl-N1-(5-phospho-D-ribosyl)glycinamide formyltransferase, EC 2.1.2.2
   N-Formyl-GAR + 2 H+ + Tetrahydrofolate ⇌ GAR + H2O + 5-10-Methenyltetrahydrofolate  (cytosol)
   Genes: pit:PIN17_A1124

13. 10-Formyltetrahydrofolate:L-methionyl-tRNA N-formyltransferase, EC 2.1.2.9
   L-Methionyl-tRNA + 10-Formyltetrahydrofolate ⇌ N-Formylmethionyl-tRNA + H+ + Tetrahydrofolate  (cytosol)
   Genes: exm:U719_10860 or poc:NCTC13071_01923

14. 5-Formyltetrahydrofolate Cyclo-Ligase, EC 6.3.3.2
   ATP + 5-Formyltetrahydrofolate → ADP + Phosphate + 5-10-Methenyltetrahydrofolate  (cytosol)
   Genes: pit:PIN17_A1311

15. RXN-6321, EC 2.1.2.10
   H+ + 5-Formyltetrahydrofolate → H2O + 5-10-Methenyltetrahydrofolate  (cytosol)
   Genes: peo:AS203_07175

Subsystem: One carbon pool by folate